Bacteroides_thetaiotaomicron_VPI_5482&Escherichia_coli_str_K_12_substr_MG1655 (Aruldoss-Immanuel/Community_model): Glutamate metabolism
Organism: Bacteroides thetaiotaomicron
21 reactions and 25 genes.

1. glutamate racemase
   D-Glutamate <=> L-glutamate(1-)  (c org1)
   Genes: 6666666.58896.peg.3969_org1

2. Glutamine Synthetase
   ATP + L-glutamate(1-) + Ammonium => ADP + L-glutamine + proton + hydrogenphosphate  (c org1)
   Genes: 6666666.58896.peg.4627_org1 or 6666666.58896.peg.569_org1 or 6666666.58896.peg.828_org1

3. glutaminase
   L-glutamine + Water => L-glutamate(1-) + Ammonium  (c org1)
   Genes: 6666666.58896.peg.2751_org1

4. Glutamate Decarboxylase
   L-glutamate(1-) + proton => 4-Aminobutanoate + carbon dioxide  (c org1)
   Genes: 6666666.58896.peg.2750_org1

5. glutamate dehydrogenase (NAD)
   L-glutamate(1-) + Water + Nicotinamide adenine dinucleotide => 2-Oxoglutarate + proton + Nicotinamide adenine dinucleotide - reduced + Ammonium  (c org1)
   Genes: 6666666.58896.peg.2107_org1 or 226186.12.peg.2023_org1

6. glutamate dehydrogenase (NADP)
   L-glutamate(1-) + Water + Nicotinamide adenine dinucleotide phosphate <=> 2-Oxoglutarate + proton + Nicotinamide adenine dinucleotide phosphate - reduced + Ammonium  (c org1)
   Genes: 6666666.58896.peg.2107_org1 or 226186.12.peg.2023_org1

7. L-Glutamate:NADP+ oxidoreductase (transaminating)
   2 L-glutamate(1-) + Nicotinamide adenine dinucleotide phosphate <=> 2-Oxoglutarate + L-glutamine + proton + Nicotinamide adenine dinucleotide phosphate - reduced  (c org1)
   Genes: (6666666.58896.peg.4598_org1 or 6666666.58896.peg.580_org1) and 6666666.58896.peg.581_org1

8. glutamate synthase (NADPH)
   2-Oxoglutarate + L-glutamine + proton + Nicotinamide adenine dinucleotide phosphate - reduced => 2 L-glutamate(1-) + Nicotinamide adenine dinucleotide phosphate  (c org1)
   Genes: 6666666.58896.peg.4598_org1 or (6666666.58896.peg.580_org1 and 6666666.58896.peg.581_org1)

9. 1-pyrroline-5-carboxylate dehydrogenase
   1-Pyrroline-5-carboxylate + 2 Water + Nicotinamide adenine dinucleotide => L-glutamate(1-) + proton + Nicotinamide adenine dinucleotide - reduced  (c org1)
   Genes: 6666666.58896.peg.3329_org1

10. 1-pyrroline-5-carboxylate dehydrogenase
   L-Glutamate 5-semialdehyde + Water + Nicotinamide adenine dinucleotide => L-glutamate(1-) + 2 proton + Nicotinamide adenine dinucleotide - reduced  (c org1)
   Genes: 6666666.58896.peg.3329_org1

11. glutamate racemase
   D-Glutamate <=> L-glutamate(1-)  (c org2)
   Genes: 511145.12.peg.4088_org2

12. 4-aminobutyrate transaminase
   4-Aminobutanoate + 2-Oxoglutarate <=> L-glutamate(1-) + Succinic semialdehyde  (c org2)
   Genes: 511145.12.peg.1358_org2 or 511145.12.peg.2754_org2

13. L-Alanine Transaminase
   2-Oxoglutarate + L-alanine <=> L-glutamate(1-) + pyruvate  (c org2)
   Genes: 511145.12.peg.2384_org2

14. Glutamine Synthetase
   ATP + L-glutamate(1-) + Ammonium => ADP + L-glutamine + proton + hydrogenphosphate  (c org2)
   Genes: 511145.12.peg.3982_org2

15. glutaminase
   L-glutamine + Water => L-glutamate(1-) + Ammonium  (c org2)
   Genes: 511145.12.peg.1593_org2 or 511145.12.peg.506_org2

16. Glutamate Decarboxylase
   L-glutamate(1-) + proton => 4-Aminobutanoate + carbon dioxide  (c org2)
   Genes: 511145.12.peg.1560_org2 or 511145.12.peg.3626_org2

17. glutamate dehydrogenase (NADP)
   L-glutamate(1-) + Water + Nicotinamide adenine dinucleotide phosphate <=> 2-Oxoglutarate + proton + Nicotinamide adenine dinucleotide phosphate - reduced + Ammonium  (c org2)
   Genes: 511145.12.peg.1834_org2

18. L-Glutamate:NADP+ oxidoreductase (transaminating)
   2 L-glutamate(1-) + Nicotinamide adenine dinucleotide phosphate <=> 2-Oxoglutarate + L-glutamine + proton + Nicotinamide adenine dinucleotide phosphate - reduced  (c org2)
   Genes: 511145.12.peg.3307_org2 and 511145.12.peg.3308_org2

19. glutamate synthase (NADPH)
   2-Oxoglutarate + L-glutamine + proton + Nicotinamide adenine dinucleotide phosphate - reduced => 2 L-glutamate(1-) + Nicotinamide adenine dinucleotide phosphate  (c org2)
   Genes: 511145.12.peg.3307_org2 and 511145.12.peg.3308_org2

20. 1-pyrroline-5-carboxylate dehydrogenase
   1-Pyrroline-5-carboxylate + 2 Water + Nicotinamide adenine dinucleotide => L-glutamate(1-) + proton + Nicotinamide adenine dinucleotide - reduced  (c org2)
   Genes: 511145.12.peg.1052_org2

21. 1-pyrroline-5-carboxylate dehydrogenase
   L-Glutamate 5-semialdehyde + Water + Nicotinamide adenine dinucleotide => L-glutamate(1-) + 2 proton + Nicotinamide adenine dinucleotide - reduced  (c org2)
   Genes: 511145.12.peg.1052_org2